Ubiquinone and other terpenoid-quinone biosynthesis in Escherichia coli O104 H4 str TY 2482
Subsystem of AGORA2 Escherichia coli O104 H4 str TY 2482, a genome-scale metabolic model of Escherichia coli O104 H4 str TY 2482, version 2.01. It holds 28 reactions and 17 genes.

1. oxidoreductase (2OMMBOX), EC 1.14.13.-
   2-Octaprenyl-3-methyl-6-methoxy-1,4-benzoquinone + NADPH + O2 => H2O + NADP+ + 2-Octaprenyl-3-methyl-5-hydroxy-6-methoxy-1,4-benzoquinone  (cytosol)
   Genes: 1038844.18.4710_16.peg
   MetaNetX MNXR60025

2. 3-demethylubiquinone-9 3-o-methyltransferase (DMQMT2), EC 2.1.1.64
   S-Adenosyl-L-methionine + 2-Octaprenyl-3-methyl-5-hydroxy-6-methoxy-1,4-benzoquinone <=> S-Adenosyl-L-homocysteine + Ubiquinone-8  (cytosol)
   Genes: 1038844.18.1519_11.peg or 1038844.18.1519_11.peg
   MetaNetX MNXR85363

3. S-adenosylmethione,2-demthylmenaquinone methyltransferase (menaquinone 7) (AMMQT72)
   S-Adenosyl-L-homocysteine + Menaquinol 7 + NADP+ => 2-Demethylmenaquinone 7 + S-Adenosyl-L-methionine + NADPH  (cytosol)
   MetaNetX MNXR93929

4. 1,4-dihydroxy-2-naphthoate polyprenyltransferase (DHNAOT7), EC 2.5.1.74
   2-Demethylmenaquinone 7 + CO2 + NADH + Diphosphate => 1,4-Dihydroxy-2-naphthoate + all-trans-Heptaprenyl diphosphate + NAD+  (cytosol)
   MetaNetX MNXR79883

5. 1,4-dihydroxy-2-naphthoate octaprenyltransferase (DHNAOT)
   1,4-Dihydroxy-2-naphthoate + all-trans-Octaprenyl diphosphate => 2-Demethylmenaquinone 8 + CO2 + H+ + Diphosphate  (cytosol)
   Genes: 1038844.18.3459.peg

6. S-adenosylmethione:2-demthylmenaquinone methyltransferase (menaquinone 8) (AMMQT8r)
   2-Demethylmenaquinone 8 + S-Adenosyl-L-methionine <=> S-Adenosyl-L-homocysteine + H+ + Menaquinone 8  (cytosol)
   Genes: 1038844.18.3360.peg
   MetaNetX MNXR68360

7. 1,4-dihydroxy-2-naphthoate octaprenyltransferase (DHNAOT4), EC 2.5.1.74
   1,4-Dihydroxy-2-naphthoate + H+ + all-trans-Octaprenyl diphosphate => 2-Demethylmenaquinol 8 + CO2 + Diphosphate  (cytosol)
   MetaNetX MNXR55224

8. S-adenosylmethione:2-demthylmenaquinole methyltransferase (menaquinone 8) (AMMQLT8), EC 2.1.1.163
   2-Demethylmenaquinol 8 + S-Adenosyl-L-methionine => S-Adenosyl-L-homocysteine + H+ + Menaquinol 8  (cytosol)
   MetaNetX MNXR710

9. 3-Dimethylubiquinonol 3-methyltransferase (DMQMT), EC 2.1.1.64
   2-Octaprenyl-3-methyl-5-hydroxy-6-methoxy-1,4-benzoquinol + S-Adenosyl-L-methionine => S-Adenosyl-L-homocysteine + H+ + Ubiquinol-8  (cytosol)
   MetaNetX MNXR1632

10. 2-octaprenyl-6-hydroxyphenol methylase (OHPHM), EC 2.1.1.222, 2.1.1.64
   2-Octaprenyl-6-hydroxyphenol + S-Adenosyl-L-methionine => 2-Octaprenyl-6-methoxyphenol + S-Adenosyl-L-homocysteine + H+  (cytosol)
   Genes: 1038844.18.1519_11.peg or 1038844.18.1519_11.peg
   MetaNetX MNXR3953

11. 2-octaprenyl-6-methoxyphenol hydroxylase (2OMPHH), EC 1.14.13.-
   2-Octaprenyl-6-methoxyphenol + O2 => 2-Octaprenyl-6-methoxy-1,4-benzoquinone + H2O  (cytosol)
   Genes: 1038844.18.2218.peg
   MetaNetX MNXR80794

12. 2-octaprenyl-6-methoxyphenol hydroxylase (anaerobic) (OMPHHX3), EC 1.14.13.-
   2-Octaprenyl-6-methoxyphenol + 2 ATP + 3 H2O + NAD+ => 2-Octaprenyl-6-methoxy-1,4-benzoquinol + 2 ADP + 3 H+ + NADH + 2 phosphate  (cytosol)

13. 2-Octaprenyl-6-methoxy-benzoquinol methylase (OMBZLM), EC 2.1.1.201
   2-Octaprenyl-6-methoxy-1,4-benzoquinol + S-Adenosyl-L-methionine => 2-Octaprenyl-3-methyl-6-methoxy- 1,4-benzoquinol + S-Adenosyl-L-homocysteine + H+  (cytosol)
   MetaNetX MNXR69584

14. 2-Octaprenyl-3-methyl-6-methoxy-1,4-benzoquinol hydroxylase (anaerobic) (OMMBLHX3), EC 1.14.13.-
   2-Octaprenyl-3-methyl-6-methoxy- 1,4-benzoquinol + 2 ATP + 3 H2O + NAD+ => 2-Octaprenyl-3-methyl-5-hydroxy-6-methoxy-1,4-benzoquinol + 2 ADP + 3 H+ + NADH + 2 phosphate  (cytosol)
   MetaNetX MNXR69587

15. Chorismate pyruvate lyase (CHRPL), EC 4.1.3.40
   chorismate => 4-hydroxybenzoate + Pyruvate  (cytosol)
   Genes: 1038844.18.3571_1.peg
   MetaNetX MNXR1161

16. Hydroxybenzoate octaprenyltransferase (HBZOPT), EC 2.5.1.39
   4-hydroxybenzoate + all-trans-Octaprenyl diphosphate => 3-Octaprenyl-4-hydroxybenzoate + Diphosphate  (cytosol)
   Genes: 1038844.18.3572_4.peg
   MetaNetX MNXR55621

17. Octaprenyl-hydroxybenzoate decarboxylase (OPHBDC), EC 4.1.1.-
   3-Octaprenyl-4-hydroxybenzoate + H+ => 2-Octaprenylphenol + CO2  (cytosol)
   Genes: 1038844.18.3368_6.peg
   MetaNetX MNXR3978

18. R04987 (NOPHMO), EC 1.14.13.-
   2-Octaprenylphenol + H+ + NADPH + O2 => 2-Octaprenyl-6-hydroxyphenol + H2O + NADP+  (cytosol)
   Genes: 1038844.18.2217.peg
   MetaNetX MNXR15867

19. 2-Octaprenylphenol hydroxylase (anaerobic) (OPHHX3)
   2-Octaprenylphenol + 2 ATP + 3 H2O + NAD+ => 2-Octaprenyl-6-hydroxyphenol + 2 ADP + 3 H+ + NADH + 2 phosphate  (cytosol)
   MetaNetX MNXR3981

20. 2 succinyl 6 hydroxy 2 4 cyclohexadiene 1 carboxylate synthase (2S6HCC), EC 4.2.99.20, 2.2.1.9
   2-Oxoglutarate + H+ + Isochorismate <=> 2-Succinyl-6-hydroxy-2,4-cyclohexadiene-1-carboxylate + CO2 + Pyruvate  (cytosol)
   MetaNetX MNXR27537

21. O-succinylbenzoate-CoA synthase (SUCBZS), EC 4.2.1.-
   2-Succinyl-6-hydroxy-2,4-cyclohexadiene-1-carboxylate => H2O + o-Succinylbenzoate  (cytosol)
   Genes: 1038844.18.1547.peg
   MetaNetX MNXR4945

22. o-succinylbenzoate-CoA ligase (SUCBZL), EC 6.2.1.26
   ATP + CoA + o-Succinylbenzoate => AMP + Diphosphate + O-Succinylbenzoyl-CoA  (cytosol)
   Genes: 1038844.18.1546.peg
   MetaNetX MNXR4944

23. 1,4-dihydroxy-2-naphthoyl-CoA synthase (DHNAS)
   H+ + O-Succinylbenzoyl-CoA => 1,4-Dihydroxy-2-naphthoyl-CoA + H2O  (cytosol)
   Genes: ECTY_RS0122620

24. 1,4-dihydroxy-2-naphthoyl-CoA hydrolase (NCOAH)
   1,4-Dihydroxy-2-naphthoyl-CoA + H2O => CoA + 1,4-Dihydroxy-2-naphthoate + H+  (cytosol)
   Genes: 1038844.18.812.peg

25. naphthoate synthase (NPHS), EC 4.1.3.36
   O-Succinylbenzoyl-CoA => CoA + 1,4-Dihydroxy-2-naphthoate  (cytosol)
   Genes: 1038844.18.1548.peg
   MetaNetX MNXR3857

26. isochorismate synthase (ICHORS), EC 5.4.99.6
   chorismate <=> Isochorismate  (cytosol)
   Genes: 1038844.18.1551.peg
   MetaNetX MNXR3070

27. 2-succinyl-5-enolpyruvyl-6-hydroxy-3-cyclohexene-1-carboxylic-acid synthase (SEPHCHS), EC 2.2.1.9
   2-Oxoglutarate + H+ + Isochorismate => 2-Succinyl-5-enolpyruvyl-6-hydroxy-3-cyclohexene-1-carboxylate + CO2  (cytosol)
   Genes: 1038844.18.1550.peg
   MetaNetX MNXR57284

28. 2-succinyl-6-hydroxy-2,4-cyclohexadiene-1-carboxylate synthase (SHCHCS3), EC 4.2.99.20
   2-Succinyl-5-enolpyruvyl-6-hydroxy-3-cyclohexene-1-carboxylate => 2-Succinyl-6-hydroxy-2,4-cyclohexadiene-1-carboxylate + Pyruvate  (cytosol)
   Genes: 1038844.18.1549.peg
   MetaNetX MNXR57288

Genes: 1038844.18.4710_16.peg, 1038844.18.2218.peg, 1038844.18.3360.peg, 1038844.18.3571_1.peg, 1038844.18.3459.peg, ECTY_RS0122620, 1038844.18.1519_11.peg, 1038844.18.3572_4.peg, 1038844.18.1551.peg, 1038844.18.812.peg, 1038844.18.2217.peg, 1038844.18.1548.peg, 1038844.18.3368_6.peg, 1038844.18.1550.peg, 1038844.18.1549.peg, 1038844.18.1546.peg, 1038844.18.1547.peg